One subsystem of Akkermansia (TobyL98/RP2_gutFBA), a genome-scale metabolic model of Akkermansia muciniphila ATCC BAA-835: 23 reactions and 21 genes.

reaction | equation | compartment | EC | gene rule | PMID
alcohol dehydrogenase (ethanol) | NAD+ + ethanol <-> H+ + acetaldehyde + NADH | cytosol | 1.1.1.1, 1.1.1.71 | 349741.23.peg.2266 | -
enolase | D-Glycerate 2-phosphate <-> H2O + Phosphoenolpyruvate | cytosol | 4.2.1.11 | 349741.23.peg.1397 or 349741.23.peg.1000 | -
pyruvate kinase | H+ + ADP + Phosphoenolpyruvate -> ATP + pyruvate | cytosol | 2.7.1.40 | 349741.23.peg.498 | -
pyruvate dehydrogenase (lipoamide) | H+ + lipoamide + pyruvate -> CO2 + S-Acetyldihydrolipoamide | cytosol | 1.2.4.1 | - | -
pyruvate dehydrogenase (dihydrolipoamide) reversible | CoA + S-Acetyldihydrolipoamide <-> dihydrolipoamide + Acetyl-CoA | cytosol | 2.3.1.12, 2.3.1.168 | 349741.23.peg.1123 | -
pyruvate dehydrogenase (dihydrolipoamide dehydrogenase) | dihydrolipoamide + NAD+ -> H+ + lipoamide + NADH | cytosol | - | 349741.23.peg.1999 or 349741.23.peg.1999 | -
Pyruvate,phosphate dikinase. | phosphate + ATP + pyruvate -> H+ + AMP + Diphosphate + Phosphoenolpyruvate | cytosol | 2.7.9.1 | 349741.23.peg.2345 | -
aldose 1-epimerase (glucose), reversible | beta D-glucose <-> D-glucose | cytosol | - | 349741.23.peg.1542 | -
hexokinase (D-glucose:ATP) | ATP + D-glucose -> H+ + ADP + D-Glucose 6-phosphate | cytosol | 2.7.1.1, 2.7.1.2 | 349741.6.peg.1240 | -
alpha-D-Glucose 6-phosphate ketol-isomerase | D-Glucose 6-phosphate <-> beta-D-glucose 6-phosphate | cytosol | 5.1.3.15, 5.3.1.9 | 349741.23.peg.2347 | -
beta-D-Glucose 6-phosphate ketol-isomerase | beta-D-glucose 6-phosphate <-> D-Fructose 6-phosphate | cytosol | 5.3.1.9 | 349741.23.peg.2347 | -
phosphofructokinase | ATP + D-Fructose 6-phosphate -> H+ + ADP + D-Fructose 1,6-bisphosphate | cytosol | 2.7.1.11 | 349741.23.peg.1750 or 349741.23.peg.252 | -
fructose-bisphosphate aldolase | D-Fructose 1,6-bisphosphate <-> Dihydroxyacetone phosphate + Glyceraldehyde 3-phosphate | cytosol | 4.1.2.13 | 349741.23.peg.847 | -
triose-phosphate isomerase | Dihydroxyacetone phosphate <-> Glyceraldehyde 3-phosphate | cytosol | 5.3.1.1 | 349741.23.peg.653 | -
glyceraldehyde-3-phosphate dehydrogenase | phosphate + NAD+ + Glyceraldehyde 3-phosphate <-> H+ + NADH + 3-Phospho-D-glyceroyl phosphate | cytosol | 1.2.1.12, 1.2.1.59 | 349741.23.peg.1671 | -
phosphoglycerate kinase | ATP + 3-Phospho-D-glycerate <-> ADP + 3-Phospho-D-glyceroyl phosphate | cytosol | 2.7.2.3 | 349741.23.peg.1672 | -
Pyrophosphate--fructose 6-phosphate 1-phosphotransferase, beta subunit (EC 2.7.1.90) | Diphosphate + D-Fructose 6-phosphate -> H+ + phosphate + D-Fructose 1,6-bisphosphate | cytosol | - | 349741.23.peg.1978 | -
glucose-6-phosphate isomerase | D-Glucose 6-phosphate <-> D-Fructose 6-phosphate | cytosol | 5.3.1.9 | 349741.23.peg.2347 | -
phosphoglucomutase | D-Glucose 1-phosphate <-> D-Glucose 6-phosphate | cytosol | 5.4.2.2, 5.4.2.5, 5.4.2.8 | - | -
ATPD-glucose 6-phosphotransferase | ATP + beta D-glucose -> H+ + ADP + beta-D-glucose 6-phosphate | cytosol | - | 349741.23.peg.1295 or 349741.23.peg.124 | -
Phosphoenolpyruvate carboxykinase (GTP) | GTP + Oxaloacetate -> CO2 + Phosphoenolpyruvate + GDP | cytosol | - | 349741.23.peg.1426 | -
Phosphofructokinase | ATP + D-Tagatose 6-phosphate -> H+ + ADP + D-Tagatose 1,6-biphosphate | cytosol | 2.7.1.11, 2.7.1.144, 2.7.1.56 | 349741.23.peg.1750 or 349741.23.peg.1978 or 349741.23.peg.252 | -
phosphoglycerate mutase | D-Glycerate 2-phosphate <-> 3-Phospho-D-glycerate | cytosol | 5.4.2.1, 5.4.2.11, 5.4.2.12 | 349741.23.peg.365 | -

Genes: 349741.23.peg.2266, 349741.23.peg.1397, 349741.23.peg.1000, 349741.23.peg.847, 349741.23.peg.2347, 349741.23.peg.1542, 349741.23.peg.1671, 349741.6.peg.1240, 349741.23.peg.1295, 349741.23.peg.124, 349741.23.peg.1123, 349741.23.peg.1999, 349741.23.peg.1426, 349741.23.peg.1750, 349741.23.peg.252, 349741.23.peg.1978, 349741.23.peg.1672, 349741.23.peg.365, 349741.23.peg.2345, 349741.23.peg.498, 349741.23.peg.653

Subsystem: Glycolysis/gluconeogenesis